Glutathione metabolism in Streptococcus pyogenes Alab49
Subsystem of 487215.4 (emmamglass/Bacterial_Pathogens_GENRE_Database), a genome-scale metabolic model of Streptococcus pyogenes Alab49. It holds 4 reactions and 4 genes.
The model file names no subsystems; reactions are grouped by the subsystem or pathway that their identifiers have in BiGG, VMH, KEGG or MetaCyc, so a group may be only a fragment of its pathway.
Gene identifiers with a prefix, such as stz:SPYALAB49_000940, appear to be sequence matches in KEGG and can belong to other species.

reaction | equation | compartment | EC | gene rule | PMID
Cytosol Aminopeptidase | R-S-Cysteinylglycine + H2O <=> R-S-Alanine + Glycine | cytosol | 3.4.11.1, 3.4.11.2, 3.4.11.23 | stz:SPYALAB49_000940 | -
L-cysteinylglycine dipeptidase | Cys-Gly + H2O <=> Glycine + L-Cysteine | cytosol | 3.4.11.1, 3.4.11.2, 3.4.11.23 | stz:SPYALAB49_000940 | -
GLUTATHIONE PEROXIDASE 6 | H2O2 + 2 GSH => 2 H2O + Oxidized glutathione | cytosol | 1.11.1.9 | hdn:Hden_1961 or stz:SPYALAB49_000534 | -
Glutathione Reductase (Nadph) | NADPH + H+ + Oxidized glutathione <=> NADP + 2 GSH | cytosol | 1.6.4.2, 1.8.1.7 | stz:SPYALAB49_000656 | -